# Phosphonate and phosphinate metabolism - Salmonella enterica subsp. enterica serovar Typhimurium U288
KEGG pathway setu00440
Organism: Salmonella enterica subsp. enterica serovar Typhimurium U288 (Prokaryotes > Bacteria > Enterobacteria > Salmonella)
The steps and any description are KEGG's general ones. This genome's genes are matched to them by orthology.
Only part of this genome's gene assignments is listed here.
Class: Metabolism > Metabolism of other amino acids

Natural products containing carbon-phosphorous bonds, so-called C-P compounds, are derivatives of phosphonate and phosphinate with substitution of alkyl group for hydrogen of phosphorus-hydrogen bonds. C-P compounds have been found in many organisms, but only protists and bacteria, mostly Actinobacteria, have biosynthetic capacity. A common reaction in the biosynthetic pathway is C-P bond forming reaction from phosphoenolpyruvate (PEP) to phosphonopyruvate (PnPy) catalyzed by PEP phosphomutase. 2-Aminoethylphosphonate (AEP) is the most abundant C-P compound in the natural world. AEP derivatives include phosphonoprotein, phosphonoglycan, and phosphonolipid. Other known C-P compounds are bioactive substances used in medicine (antibiotics) and agriculture (herbicide) such as fosfomycin, FR-33289, rhizocticin, and bialaphos.

Reactions
Phosphonoacetaldehyde => Acetaldehyde. Phosphonoacetaldehyde + H2O <=> Acetaldehyde + Orthophosphate (R00747, EC 3.11.1.1). Catalysed by phosphonoacetaldehyde hydrolase: STU288_12220.
2-Aminoethylphosphonate => Phosphonoacetaldehyde. 2-Aminoethylphosphonate + Pyruvate <=> Phosphonoacetaldehyde + L-Alanine (R04152, EC 2.6.1.37). Catalysed by 2-aminoethylphosphonate-pyruvate transaminase: STU288_12225.
2-Aminoethylphosphonate => 2-Acetamidoethylphosphonate. Acetyl-CoA + 2-Aminoethylphosphonate <=> 2-Acetamidoethylphosphonate + CoA (R11479, EC 2.3.1.280). Catalysed by (aminoalkyl)phosphonate N-acetyltransferase / [protein]-L-lysine N-acetyltransferase: STU288_21525.
